AGORA2 Lactobacillus casei ATCC 334: Inositol phosphate metabolism
Organism: Lactobacillus casei ATCC 334
3 reactions and 1 gene.
Reactions are grouped by the subsystem they have in other AGORA2 strains.

1. Myo-Inositol 1-Phosphatase (MI1PP), EC 3.1.3.25
   H2O + 1D-myo-inositol 1-phosphate(2-) => myo-inositol + phosphate  (cytoplasm)
   Genes: 321967.8.peg.1270
   Rhea 27673; KEGG R01185; MetaNetX MNXR101570

2. Myo-Inositol 3-Phosphatase (MI3PP), EC 3.1.3.25
   H2O + 1D-myo-inositol 3-phosphate(2-) => myo-inositol + phosphate  (cytoplasm)
   Genes: 321967.8.peg.1270
   Rhea 30742; KEGG R01187; MetaNetX MNXR101574

3. Myo-Inositol 4-Phosphatase (MI4PP), EC 3.1.3.25
   H2O + 1D-myo-inositol 4-phosphate(2-) => myo-inositol + phosphate  (cytoplasm)
   Genes: 321967.8.peg.1270
   Rhea 30738; KEGG R01186; MetaNetX MNXR101579